Phenylalanine, tyrosine and tryptophan biosynthesis in Pseudomonas putida KT2440
Subsystem of m9-EX_glc_e7.44-imipenem_7minContext_Model (extrevaro/e-merlin), a genome-scale metabolic model of Pseudomonas putida KT2440. It holds 11 reactions and 14 genes.
The model file names no subsystems; reactions are grouped by the subsystem or pathway that their identifiers have in BiGG, VMH, KEGG or MetaCyc, so a group may be only a fragment of its pathway.

1. Anthranilate synthase 2, EC 4.1.3.27
   Chorismate + Ammonium → Anthranilate + H+ + H2O + Pyruvate  (cytosol)
   Genes: PP_0417 and PP_0420

2. Prephenate transaminase
   L-Glutamate + H+ + Prephenate ⇌ L-Arogenate + 2-Oxoglutarate  (cytosol)
   Genes: PP_1972 or PP_3590

3. L-Arogenate hydro-lyase, EC 4.2.1.51, 4.2.1.91
   L-Arogenate → CO2 + H2O + L-Phenylalanine  (cytosol)
   Genes: PP_1769

4. Phosphoribosylanthranilate isomerase (irreversible), EC 5.3.1.24
   N-(5-Phospho-D-ribosyl)anthranilate → 1-(2-Carboxyphenylamino)-1-deoxy-D-ribulose 5-phosphate  (cytosol)
   Genes: PP_1995

5. 3-phosphoshikimate 1-carboxyvinyltransferase, EC 2.5.1.19
   Phosphoenolpyruvate + Shikimate 5-phosphate ⇌ 5-O-(1-Carboxyvinyl)-3-phosphoshikimate + Phosphate  (cytosol)
   Genes: PP_1770

6. Quinate dehydrogenase  NADP
   NADP+ + Quinate ⇌ 3-Dehydroquinate + H+ + NADPH  (cytosol)
   Genes: PP_2406 or PP_3002

7. 3-dehydroquinate dehydratase, irreversible, EC 4.2.1.10
   3-Dehydroquinate ⇌ 3-Dehydroshikimate + H2O  (cytosol)
   Genes: PP_0560 or PP_2407 or PP_3003

8. 3-dehydroquinate dehydratase, irreversible, EC 4.2.1.10
   3-Dehydroquinate → 3-Dehydroshikimate + H2O  (cytosol)
   Genes: PP_0560 or PP_2407 or PP_3003

9. Tryptophan synthase (indoleglycerol phosphate), EC 4.2.1.20
   C'-(3-Indolyl)-glycerol 3-phosphate + L-Serine → Glyceraldehyde 3-phosphate + H2O + L-Tryptophan  (cytosol)
   Genes: PP_0082 and PP_0083

10. Phosphoribosylanthranilate isomerase (irreversible), EC 5.3.1.24
   N-(5-Phospho-D-ribosyl)anthranilate → 1-(2-Carboxyphenylamino)-1-deoxy-D-ribulose 5-phosphate  (cytosol)
   Genes: PP_1995

11. 3-phosphoshikimate 1-carboxyvinyltransferase, EC 2.5.1.19
   Phosphoenolpyruvate + Shikimate 5-phosphate → 5-O-(1-Carboxyvinyl)-3-phosphoshikimate + Phosphate  (cytosol)
   Genes: PP_1770